One subsystem of Lactobacillus curvatus strain RI-124 (Tjmoutinho/Lactobacillus), a genome-scale metabolic model of Latilactobacillus curvatus: 4 reactions and 3 genes.
The model file names no subsystems; reactions are grouped by the subsystem or pathway that their identifiers have in BiGG, VMH, KEGG or MetaCyc, so a group may be only a fragment of its pathway.

1. L-cysteinylglycine dipeptidase, EC 3.4.11.1, 3.4.11.2, 3.4.11.23
   H2O + Cys-Gly <-> Glycine + L-Cysteine  (cytosol)
   Genes: 28038__SBML_DOTSBML_DOT__peg.1451

2. gamma-L-Glutamyl-L-cysteine:glycine ligase (ADP-forming), EC 6.3.2.3
   ATP + Glycine + gamma-Glutamylcysteine -> ADP + Phosphate + GSH + H+  (cytosol)
   Genes: 28038__SBML_DOTSBML_DOT__peg.598

3. Thiosulfate:thiol sulfurtransferase, EC 2.8.1.3
   2 GSH + H2S2O3 <-> H+ + Sulfite + Oxidized glutathione + H2S  (cytosol)
   Genes: 28038__SBML_DOTSBML_DOT__peg.930

4. L-Glutamate:L-cysteine gamma-ligase (ADP-forming), EC 6.3.2.2
   ATP + L-Glutamate + L-Cysteine -> ADP + Phosphate + H+ + gamma-Glutamylcysteine  (cytosol)
   Genes: 28038__SBML_DOTSBML_DOT__peg.598

Subsystem: Glutathione metabolism